One subsystem of Gut microbiome atlas model msp_0229, a genome-scale metabolic model of Prevotella sp. 885 (metagenomic species pangenome msp_0229): 4 reactions.
The model file names no subsystems; reactions are grouped by the subsystem or pathway that their identifiers have in BiGG, VMH, KEGG or MetaCyc, so a group may be only a fragment of its pathway.

- H2O + NAD + Perillaldehyde -> NADH + 2 H+ + Perillic acid in the cytosol. Aldehyde:NAD+ oxidoreductase (EC 1.2.1.3), no gene assigned.
- NADH + O2 + H+ + (+)-Limonene -> H2O + NAD + Limonene oxide in the cytosol. (+)-limonene,NADH:oxygen oxidoreductase (EC 1.14.13.-), no gene assigned.
- H2O + cis-2-Methyl-5-isopropylhexa-2,5-dienoyl-CoA <-> 3-Hydroxy-2,6-dimethyl-5-methylene-heptanoyl-CoA in the cytosol. cis-2-Methyl-5-isopropylhexa-2,5-dienoyl-CoA hydro-lyase (EC 4.2.1.17), no gene assigned.
- H2O + trans-2-Methyl-5-isopropylhexa-2,5-dienoyl-CoA <-> 3-Hydroxy-2,6-dimethyl-5-methylene-heptanoyl-CoA in the cytosol. trans-2-Methyl-5-isopropylhexa-2,5-dienoyl-CoA hydro-lyase (EC 4.2.1.17), no gene assigned.

Subsystem: Limonene and pinene degradation